One subsystem of 1352.8996 (emmamglass/PATHGENN), a genome-scale metabolic model of Enterococcus faecium: 71 reactions and 59 genes.
The model file names no subsystems; reactions are grouped by the subsystem or pathway that their identifiers have in BiGG, VMH, KEGG or MetaCyc, so a group may be only a fragment of its pathway.
Identifiers like efc:EFAU004_00966 are KEGG genes, often of other species, which seem to stand in for this genome's matching genes.

1. CARBPSYN-RXN, EC 6.3.5.5
   H2CO3 + H2O + 2 ATP + L-Glutamine => 2 ADP + Phosphate + L-Glutamate + 2 H+ + Carbamoylphosphate  (cytosol)
   Genes: haxi:HAALTHF_04080n or efc:EFAU004_00966 or efc:EFAU004_00967 or nfn:NFRAN_0026

2. ASPCARBTRANS-RXN, EC 2.1.3.2
   L-Aspartate + Carbamoylphosphate => N-Carbamoyl-L-aspartate + Phosphate + H+  (cytosol)
   Genes: efc:EFAU004_00969

3. Dihydroorotase, EC 3.5.2.3
   H+ + N-Carbamoyl-L-aspartate <=> H2O + S-Dihydroorotate  (cytosol)
   Genes: efc:EFAU004_00968

4. Dihydroorotate Dehydrogenase (Ambiguous), EC 1.3.3.1, 1.3.98.1
   S-Dihydroorotate + O2 => H2O2 + Orotate  (cytosol)
   Genes: efc:EFAU004_00893

5. (S)-Dihydroorotate:Nad+ Oxidoreductase, EC 1.3.1.14, 1.3.3.2
   NAD + S-Dihydroorotate <=> NADH + H+ + Orotate  (cytosol)
   Genes: efc:EFAU004_00964 or tsu:Tresu_2513 or metc:MTCT_1105 or mwo:MWSIV6_1605

6. OPRT, EC 2.4.2.10
   Orotidylic acid + PPi + H+ <=> PRPP + Orotate  (cytosol)
   Genes: efc:EFAU004_00962

7. UMP diphosphorylase, EC 2.4.2.9
   Uracil + PRPP => PPi + H+ + UMP  (cytosol)
   Genes: efc:EFAU004_00971 or efc:EFAU004_02297

8. ITP:uridine 5'-phosphotransferase, EC 2.7.1.48
   ITP + Uridine <=> IDP + H+ + UMP  (cytosol)
   Genes: efc:EFAU004_00209

9. ITP:cytidine 5'-phosphotransferase, EC 2.7.1.48
   ITP + Cytidine <=> CMP + H+ + IDP  (cytosol)
   Genes: efc:EFAU004_00209

10. dUTP:uridine 5'-phosphotransferase, EC 2.7.1.48
   dUTP + Uridine <=> dUDP + H+ + UMP  (cytosol)
   Genes: efc:EFAU004_00209

11. dGTP:uridine 5'-phosphotransferase, EC 2.7.1.48
   dGTP + Uridine <=> dGDP + H+ + UMP  (cytosol)
   Genes: efc:EFAU004_00209

12. GTP:uridine 5'-phosphotransferase, EC 2.7.1.48
   GTP + Uridine <=> GDP + H+ + UMP  (cytosol)
   Genes: efc:EFAU004_00209

13. UTP:uridine 5'-phosphotransferase, EC 2.7.1.48
   UTP + Uridine <=> UDP + H+ + UMP  (cytosol)
   Genes: efc:EFAU004_00209

14. dCTP:uridine 5'-phosphotransferase, EC 2.7.1.48
   Uridine + dCTP <=> H+ + UMP + dCDP  (cytosol)
   Genes: efc:EFAU004_00209

15. dTTP:uridine 5'-phosphotransferase, EC 2.7.1.48
   Uridine + TTP <=> H+ + UMP + dTDP  (cytosol)
   Genes: efc:EFAU004_00209

16. ATP:uridine 5'-phosphotransferase, EC 2.7.1.48
   ATP + Uridine <=> ADP + H+ + UMP  (cytosol)
   Genes: efc:EFAU004_00209

17. dATP:uridine 5'-phosphotransferase, EC 2.7.1.48
   dATP + Uridine <=> H+ + UMP + dADP  (cytosol)
   Genes: efc:EFAU004_00209

18. Rxnqt-4150, EC 3.1.3.5
   H2O + UMP => Phosphate + Uridine  (cytosol)
   Genes: pste:PSTEL_07250 or bmet:BMMGA3_14325

19. Cytidine Deaminase, EC 3.5.4.5
   H2O + H+ + Cytidine <=> NH3 + Uridine  (cytosol)
   Genes: efc:EFAU004_00079 or sagp:V193_04415 or dau:Daud_2046

20. Uridine:Phosphate Alpha-D-Ribosyltransferase, EC 2.4.2.2, 2.4.2.3
   Phosphate + Uridine <=> Uracil + Ribose 1-phosphate  (cytosol)
   Genes: efc:EFAU004_00077

21. deoxyuridine:orthophosphate 2-deoxy-D-ribosyltransferase, EC 2.4.2.1, 2.4.2.23, 2.4.2.3
   Phosphate + Deoxyuridine <=> Uracil + deoxyribose-1-phosphate  (cytosol)
   Genes: efc:EFAU004_00085 or efc:EFAU004_00077 or efc:EFAU004_00086

22. Thymidine:Phosphate Deoxy-Alpha-D-Ribosyltransferase, EC 2.4.2.2, 2.4.2.4
   Phosphate + Thymidine <=> deoxyribose-1-phosphate + Thymine  (cytosol)
   Genes: efc:EFAU004_00077

23. 5-Methylcytosine aminohydrolase, EC 3.5.4.1
   5-Methylcytosine + H2O + H+ <=> Thymine + NH3  (cytosol)
   Genes: sfa:Sfla_2548

24. Cytidine:orthophosphate alpha-D-ribosyltransferase, EC 2.4.2.2
   Cytosine + Ribose 1-phosphate => Phosphate + Cytidine  (cytosol)
   Genes: efc:EFAU004_00077

25. dCTP:cytidine 5'-phosphotransferase, EC 2.7.1.48
   dCTP + Cytidine <=> dCDP + CMP + H+  (cytosol)
   Genes: efc:EFAU004_00209

26. 2'-Deoxycytidine diphosphate:oxidized-thioredoxin 2'-oxidoreductase, EC 1.17.4.1
   CDP + trdrd <=> H2O + dCDP + trdox  (cytosol)
   Genes: jpo:G7058_09485 or efc:EFAU004_02440 or efc:EFAU004_02441 or abi:Aboo_1160 or efm:M7W_57

27. dCDP nucleotidohydrolase, EC 3.6.1.12, 3.6.1.6
   H2O + dCDP => dCMP + Phosphate + 2 H+  (cytosol)
   Genes: sulf:CAP31_09545

28. 5'-Nucleotidase (Dcmp), EC 3.1.3.-, 3.1.3.5
   H2O + dCMP => Phosphate + Deoxycytidine  (cytosol)
   Genes: pste:PSTEL_07250 or bmet:BMMGA3_14325 or marj:MARI_26670

29. Deoxycytidine aminohydrolase, EC 3.5.4.14, 3.5.4.5
   Deoxycytidine + H2O + H+ <=> NH3 + Deoxyuridine  (cytosol)
   Genes: efc:EFAU004_00079 or sagp:V193_04415 or dau:Daud_2046

30. ATP:deoxyuridine 5'-phosphotransferase, EC 2.7.1.21
   Deoxyuridine + ATP <=> dUMP + ADP + H+  (cytosol)
   Genes: efc:EFAU004_02304

31. ATP:dUMP phosphotransferase, EC 2.7.4.4, 2.7.4.9
   ATP + H+ + dUMP <=> ADP + dUDP  (cytosol)
   Genes: ace:Acel_1971 or efc:EFAU004_00713 or mbp:MBSPM3_v1c1110

32. dUTP:cytidine 5'-phosphotransferase, EC 2.7.1.48
   dUTP + Cytidine <=> CMP + H+ + dUDP  (cytosol)
   Genes: efc:EFAU004_00209

33. 2'-Deoxyuridine 5'-diphosphate:oxidized-thioredoxin, EC 1.17.4.1
   UDP + trdrd <=> H2O + dUDP + trdox  (cytosol)
   Genes: jpo:G7058_09485 or efc:EFAU004_02440 or efc:EFAU004_02441 or abi:Aboo_1160 or efm:M7W_57

34. Dudp Phosphotransferase, EC 2.7.4.6
   ATP + dUDP <=> ADP + dUTP  (cytosol)
   Genes: efc:EFAU004_00616

35. Dutp Pyrophosphatase, EC 3.6.1.19, 3.6.1.23
   H2O + dUTP => PPi + 2 H+ + dUMP  (cytosol)
   Genes: gct:GC56T3_0826 or efc:EFAU004_02660 or ntr:B0W44_04475 or hadh:FRZ61_49710 or htq:FRZ44_51300

36. 5,10-Methylenetetrahydrofolate,Nadph:Dump C-Methyltransferase, EC 2.1.1.148
   5-10-Methylenetetrahydrofolate + dUMP + FADH2 <=> FAD + Tetrahydrofolate + dTMP  (cytosol)
   Genes: cep:Cri9333_4639

37. ATP:thymidine 5'-phosphotransferase, EC 2.7.1.21
   Thymidine + ATP <=> dTMP + ADP + H+  (cytosol)
   Genes: efc:EFAU004_02304

38. Thymidylate Kinase, EC 2.7.4.12, 2.7.4.13, 2.7.4.9
   ATP + H+ + dTMP <=> ADP + dTDP  (cytosol)
   Genes: ace:Acel_1971 or efc:EFAU004_00713 or mbp:MBSPM3_v1c1110

39. dTTP:cytidine 5'-phosphotransferase, EC 2.7.1.48
   TTP + Cytidine <=> dTDP + CMP + H+  (cytosol)
   Genes: efc:EFAU004_00209

40. Dtdp Phosphotransferase, EC 2.7.4.6
   ATP + dTDP <=> ADP + TTP  (cytosol)
   Genes: efc:EFAU004_00616

41. 5'-nucleotidase (dTMP), EC 3.1.3.35, 3.1.3.5
   H2O + dTMP => Phosphate + Thymidine  (cytosol)
   Genes: pste:PSTEL_07250 or bmet:BMMGA3_14325 or marj:MARI_26670

42. 5,10-Methylenetetrahydrofolate:dUMP C-methyltransferase, EC 2.1.1.45
   5-10-Methylenetetrahydrofolate + dUMP => dTMP + Dihydrofolate  (cytosol)
   Genes: efc:EFAU004_01194

43. 5'-Nucleotidase (Dump), EC 3.1.3.5
   H2O + dUMP => Phosphate + Deoxyuridine  (cytosol)
   Genes: pste:PSTEL_07250 or bmet:BMMGA3_14325 or marj:MARI_26670

44. Dcmp Aminohydrolase, EC 3.5.4.12
   H2O + H+ + dCMP <=> NH3 + dUMP  (cytosol)
   Genes: efc:EFAU004_01074

45. Thioredoxin Reductase (Nadph), EC 1.6.4.5, 1.8.1.9
   trdox + NADPH + H+ <=> trdrd + NADP  (cytosol)
   Genes: efau:EFAU085_02020 or tfa:BW733_11380 or ncb:C0V82_10055 or tum:CBW65_01530 or sphz:E3D81_00260 or emt:CPZ25_015905 or taci:TDSAC_0959

46. Cytidylate Kinase, EC 2.7.4.14, 2.7.4.25
   ATP + H+ + dCMP <=> ADP + dCDP  (cytosol)
   Genes: efc:EFAU004_01208

47. Dcdp Phosphotransferase, EC 2.7.4.6
   ATP + dCDP <=> ADP + dCTP  (cytosol)
   Genes: efc:EFAU004_00616

48. dCTP nucleotidohydrolase, EC 3.6.1.12, 3.6.1.65, 3.6.1.9
   dCTP + H2O => PPi + 2 H+ + dCMP  (cytosol)
   Genes: sulf:CAP31_09545

49. UTP:cytidine 5'-phosphotransferase, EC 2.7.1.48
   UTP + Cytidine <=> UDP + CMP + H+  (cytosol)
   Genes: efc:EFAU004_00209

50. dGTP:cytidine 5'-phosphotransferase, EC 2.7.1.48
   dGTP + Cytidine <=> CMP + H+ + dGDP  (cytosol)
   Genes: efc:EFAU004_00209

51. ATP:cytidine 5'-phosphotransferase, EC 2.7.1.-, 2.7.1.213, 2.7.1.48
   ATP + Cytidine <=> ADP + CMP + H+  (cytosol)
   Genes: efc:EFAU004_00209

52. GTP:cytidine 5'-phosphotransferase, EC 2.7.1.-, 2.7.1.48
   GTP + Cytidine <=> GDP + CMP + H+  (cytosol)
   Genes: efc:EFAU004_00209

53. dATP:cytidine 5'-phosphotransferase, EC 2.7.1.48
   dATP + Cytidine <=> CMP + H+ + dADP  (cytosol)
   Genes: efc:EFAU004_00209

54. Ump Kinase, EC 2.7.4.14, 2.7.4.22, 2.7.4.4
   ATP + H+ + UMP <=> ADP + UDP  (cytosol)
   Genes: efc:EFAU004_01208 or efc:EFAU004_01726

55. Cytidine-5'-Monophosphate Phosphoribohydrolase, EC 3.2.2.10
   H2O + CMP <=> Cytosine + alpha-D-Ribose 5-phosphate  (cytosol)
   Genes: pfz:AV641_14190

56. Cytosine aminohydrolase, EC 3.5.4.1
   H2O + H+ + Cytosine => NH3 + Uracil  (cytosol)
   Genes: sfa:Sfla_2548

57. 2',3'-Cyclic UMP 3'-nucleotidohydrolase, EC 3.1.4.16
   2',3'-Cyclic UMP + H2O <=> 3'-UMP + H+  (cytosol)
   Genes: edu:LIU_04320

58. 3'-nucleotidase (3'-UMP), EC 3.1.3.6
   H2O + 3'-UMP => Phosphate + Uridine  (cytosol)
   Genes: edu:LIU_04320

59. 2',3'-Cyclic CMP 3'-nucleotidohydrolase, EC 3.1.4.16
   2',3'-Cyclic CMP + H2O <=> 3'-CMP + H+  (cytosol)
   Genes: edu:LIU_04320

60. 3'-nucleotidase (3'-cMP), EC 3.1.3.6
   H2O + 3'-CMP => Phosphate + Cytidine  (cytosol)
   Genes: edu:LIU_04320

61. (Z)-3-ureidoacrylate-peracid amidohydrolase, EC 3.5.1.-, 3.5.1.110
   (2Z)-3-(carbamoylamino)prop-2-eneperoxoic acid + H2O <=> (2Z)-3-aminoprop-2-eneperoxoic acid + H+ + Carbamate  (cytosol)
   Genes: aru:ASPU41_07755

62. Ureidoacrylate Amidohydrolase, EC 3.5.1.110
   (2Z)-3-(carbamoylamino)prop-2-enoate + H2O => (2Z)-3-aminoprop-2-enoate + H+ + Carbamate  (cytosol)
   Genes: aru:ASPU41_07755

63. Cytidine-5'-Monophosphate Phosphohydrolase, EC 3.1.3.5, 3.1.3.91
   H2O + CMP => Phosphate + Cytidine  (cytosol)
   Genes: pste:PSTEL_07250 or bmet:BMMGA3_14325

64. 3-Hydroxypropionate:Nadp+ Oxidoreductase, EC 1.1.1.-, 1.1.1.298
   Hydracrylic acid + NADP <=> NADPH + H+ + 3-Oxopropanoate  (cytosol)
   Genes: lfa:LFA_0296

65. Cytidylate Kinase, EC 2.7.4.14, 2.7.4.25
   ATP + CMP + H+ <=> ADP + CDP  (cytosol)
   Genes: efc:EFAU004_01208

66. ATP:CDP phosphotransferase, EC 2.7.4.6
   ATP + CDP <=> ADP + CTP  (cytosol)
   Genes: efc:EFAU004_00616

67. ATP:UDP phosphotransferase, EC 2.7.4.6
   ATP + UDP <=> ADP + UTP  (cytosol)
   Genes: efc:EFAU004_00616

68. CTP synthase, EC 6.3.4.2
   H2O + ATP + L-Glutamine + UTP => ADP + Phosphate + L-Glutamate + CTP + 2 H+  (cytosol)
   Genes: efc:EFAU004_00694

69. Utp:Ammonia Ligase (Adp-Forming), EC 6.3.4.2
   ATP + NH3 + UTP => ADP + Phosphate + CTP + 2 H+  (cytosol)
   Genes: efc:EFAU004_00694

70. Atp:2'-Deoxy-5-Hydroxymethylcytidine-5'-Diphosphate Phosphotransferase, EC 2.7.4.6
   2'-Deoxy-5-hydroxymethylcytidine-5'-diphosphate + ATP <=> 2'-Deoxy-5-hydroxymethylcytidine-5'-triphosphate + ADP  (cytosol)
   Genes: efc:EFAU004_00616

71. ODCase, EC 4.1.1.23
   H+ + Orotidylic acid => CO2 + UMP  (cytosol)
   Genes: efc:EFAU004_00963

Subsystem: Pyrimidine metabolism